Alanine, aspartate and glutamate metabolism in Fusarium graminearum
Subsystem of Fusarium_graminearum_carvefungi_after_stoichiometry_correction (JorgeAEP/JorgeEspejel_MasterThesis), a genome-scale metabolic model of Fusarium graminearum. It holds 16 reactions and 21 genes.
The model file names no subsystems; reactions are grouped by the subsystem or pathway that their identifiers have in BiGG, VMH, KEGG or MetaCyc, so a group may be only a fragment of its pathway.

- 4-aminobutanoate + 2-oxoglutarate + H+ -> L-glutamate + succinicate semialdehyde(1-) in the mitochondrion. 4-aminobutanoate:2-oxoglutarate aminotransferase (2.6.1.19), encoded by XP_011324104.1.
- water + NADP(3-) + succinicate semialdehyde(1-) -> 2 H+ + NADPH(4-) + succinate(2-) in the mitochondrion. succinate-semialdehyde:NADP+ oxidoreductase (1.2.1.16|1.2.1.79), encoded by XP_011321433.1 or FGSG_03936 or XP_011316578.1 or FGSG_10673 or XP_011326396.1.
- L-alanine zwitterion + glyoxylate -> glycine zwitterion + pyruvate in the cytosol. L-Alanine:glyoxylate aminotransferase (2.6.1.44), encoded by FGSG_10893.
- water + NADP(3-) + succinicate semialdehyde(1-) -> 2 H+ + NADPH(4-) + succinate(2-) in the cytosol. succinate-semialdehyde:NADP+ oxidoreductase (1.2.1.16|1.2.1.79), encoded by XP_011321433.1 or FGSG_03936 or XP_011316578.1 or FGSG_10673 or XP_011326396.1.
- 2-oxoglutarate + H+ + NADPH(4-) + ammonium -> L-glutamate + water + NADP(3-) in the cytosol. L-glutamate:NADP+ oxidoreductase (deaminating) (1.4.1.3|1.4.1.4|1.4.1.13), encoded by XP_011326894.1.
- L-glutamate + water + NAD(1-) -> 2-oxoglutarate + H+ + NADH(2-) + ammonium in the cytosol. L-glutamate:NAD+ oxidoreductase (deaminating) (1.4.1.2|1.4.1.3), encoded by XP_011321519.1.
- 2-oxoglutarate + L-glutamine zwitterion + H+ + NADH(2-) -> 2 L-glutamate + NAD(1-) in the cytosol. L-glutamate:NAD+ oxidoreductase (transaminating) (1.4.1.14), encoded by XP_011317237.1.
- L-glutamate + oxaloacetate(2-) <-> 2-oxoglutarate + L-aspartate in the cytosol. L-Aspartate:2-oxoglutarate aminotransferase (2.6.1.1), encoded by FGSG_11128 or FGSG_09739.
- L-aspartate + ATP(4-) + L-citrulline zwitterion -> AMP(2-) + (N(omega)-L-arginino)succinate(1-) + H+ + diphosphate(3-) in the cytosol. L-Citrulline:L-aspartate ligase (AMP-forming) (6.3.4.5), encoded by XP_011324722.1 or XP_011317818.1.
- (N(omega)-L-arginino)succinate(1-) <-> L-argininium + fumarate(2-) in the cytosol. 2-(Nomega-L-arginino)succinate arginine-lyase (fumarate-forming) (4.3.2.1), encoded by XP_011322001.1.
- L-aspartate + ATP(4-) + L-glutamine zwitterion + water -> AMP(2-) + L-asparagine zwitterion + L-glutamate + H+ + diphosphate(3-) in the cytosol. L-aspartate:L-glutamine amido-ligase (AMP-forming) (6.3.5.4), encoded by FGSG_11396.
- L-asparagine zwitterion + water -> L-aspartate + ammonium in the cytosol. L-asparagine amidohydrolase (3.5.1.1|3.5.1.38|3.5.5.4), encoded by FGSG_07410.
- L-glutamate -> 4-aminobutanoate + carbon dioxide in the cytosol. L-glutamate 1-carboxy-lyase (4-aminobutanoate-forming) (4.1.1.15), encoded by XP_011317385.1.
- ATP(4-) + L-glutamate + ammonium -> ADP(3-) + L-glutamine zwitterion + H+ + hydrogenphosphate in the cytosol. L-Glutamate:ammonia ligase (ADP-forming) (6.3.1.2), encoded by FGSG_10043.
- L-glutamine zwitterion + water -> L-glutamate + ammonium in the cytosol. (1.4.1.13|1.4.7.1|3.5.1.2|3.5.1.38|4.3.3.6|6.3.4.2|6.3.5.2|6.3.5.4|6.3.5.5) (EC 1.4.1.14, 4.3.2.10, 6.3.5.13), encoded by XP_011319327.1.
- beta-D-fructofuranose 6-phosphate(2-) + L-glutamine zwitterion -> alpha-D-glucosamine 6-phosphate + L-glutamate in the cytosol. L-glutamine:D-fructose-6-phosphate isomerase (deaminating) (2.6.1.16), encoded by XP_011316972.1.

Genes: XP_011321433.1, FGSG_03936, XP_011316578.1, FGSG_10673, XP_011326396.1, XP_011319327.1, XP_011317237.1, XP_011321519.1, XP_011326894.1, FGSG_11128, FGSG_09739, XP_011316972.1, XP_011324104.1, FGSG_10893, FGSG_07410, XP_011317385.1, XP_011322001.1, FGSG_10043, XP_011324722.1, XP_011317818.1, FGSG_11396